# Cardiolipin Biosynthesis CL(13:0/a-13:0/a-15:0/25:0) (PW272411)

Organism: Mus musculus
Category: Metabolic
Propagated by homology from PW197921

## Description
Cardiolipin (CL) is an important component of the inner mitochondrial membrane where it constitutes about 20% of the total lipid composition. It is essential for the optimal function of numerous enzymes that are involved in mitochondrial energy metabolism (Wikipedia). Cardiolipin biosynthesis occurs mainly in the mitochondria, but there also exists an alternative synthesis route for CDP-diacylglycerol that takes place in the endoplasmic reticulum. This second route may supplement this pathway. All membrane-localized enzymes are coloured dark green in the image. First, dihydroxyacetone phosphate (or glycerone phosphate) from glycolysis is used by the cytosolic enzyme glycerol-3-phosphate dehydrogenase [NAD(+)] to synthesize sn-glycerol 3-phosphate. Second, the mitochondrial outer membrane enzyme glycerol-3-phosphate acyltransferase esterifies an acyl-group to the sn-1 position of sn-glycerol 3-phosphate to form 1-acyl-sn-glycerol 3-phosphate (lysophosphatidic acid or LPA). Third, the enzyme 1-acyl-sn-glycerol-3-phosphate acyltransferase converts LPA into phosphatidic acid (PA or 1,2-diacyl-sn-glycerol 3-phosphate) by esterifying an acyl-group to the sn-2 position of the glycerol backbone. PA is then transferred to the inner mitochondrial membrane to continue cardiolipin synthesis. Fourth, magnesium-dependent phosphatidate cytidylyltransferase catalyzes the conversion of PA into CDP-diacylglycerol. Fifth, CDP-diacylglycerol--glycerol-3-phosphate 3-phosphatidyltransferase synthesizes phosphatidylglycerophosphate (PGP). Sixth, phosphatidylglycerophosphatase and protein-tyrosine phosphatase dephosphorylates PGP to form phosphatidylglycerol (PG). Last, cardiolipin synthase catalyzes the synthesis of cardiolipin by transferring a phosphatidyl group from a second CDP-diacylglycerol to PG. It requires a divalent metal cation cofactor.

## Reactions among these elements
1. Dihydroxyacetone phosphate + NADH => Glycerol 3-phosphate + NAD; enzyme: Glycerol-3-phosphate dehydrogenase [NAD(+)], cytoplasmic (Gpd1)

## Proteins
Glycerol-3-phosphate dehydrogenase [NAD(+)], cytoplasmic (Gpd1, P13707); Glycerol-3-phosphate dehydrogenase [NAD(+)], cytoplasmic (Gpd1, Q5DTS5); 1-Acyl-sn-glycerol-3-phosphate acyltransferase epsilon (Agpat5, Q9D1E8); 1-acyl-sn-glycerol-3-phosphate acyltransferase epsilon (Agpat5, Q8CGN6); Phosphatidate cytidylyltransferase 2 (Cds2, Q99L43); Phosphatidate cytidylyltransferase 2 (Cds2, Q6NSU1); CDP-diacylglycerol--glycerol-3-phosphate 3-phosphatidyltransferase, mitochondrial (Pgs1, Q8BHF7); CDP-diacylglycerol--glycerol-3-phosphate 3-phosphatidyltransferase, mitochondrial (Pgs1, Q8R4R7); Phosphatidylglycerophosphatase and protein-tyrosine phosphatase 1 (Ptpmt1, Q66GT5); Phosphatidylglycerophosphatase and protein-tyrosine phosphatase 1 (Ptpmt1, Q9D622); Glycerol-3-phosphate acyltransferase; Cardiolipin synthase

## Genes in the diagram
Gpam, Crls1

## Metabolites
Anteisotridecanoyl-CoA; Coenzyme A; Cytidine monophosphate; Cytidine triphosphate; Dihydroxyacetone phosphate; Glycerol 3-phosphate; Hydrogen Ion; NAD; NADH; PG(16:0/16:0); Phosphate; Pyrophosphate; Tridecanoyl-CoA; Water